One subsystem of EMBL GEMs Bradyrhizobium elkanii USDA 76, a genome-scale metabolic model of Bradyrhizobium elkanii USDA 76: 3 reactions and 7 genes.
The model file names no subsystems; reactions are grouped by the subsystem or pathway that their identifiers have in BiGG, VMH, KEGG or MetaCyc, so a group may be only a fragment of its pathway.

reaction | equation | compartment | EC | gene rule | PMID
Phenylacetyl-CoA oxygenase/reductase | H2 + O2 + Phenylacetyl-CoA → 1,2-Dihydroxy-1,2-dihydrophenylacetyl-CoA | cytosol | - | paaB and paaA and paaC and paaD and paaE | -
L-Phenylalanine carboxy-lyase | H+ + L-Phenylalanine → CO2 + Phenethylamine | cytosol | 4.1.1.53 | JEY66_RS28090 | -
Phenethylamine oxidase | H2O + O2 + Phenethylamine → Hydrogen peroxide + Ammonium + Phenylacetaldehyde | cytosol | 1.4.3.6 | JEY66_RS28805 | -

Subsystem: Phenylalanine metabolism